Nucleotide interconversion in Enterococcus faecalis V583
Subsystem of AGORA 1.03 Enterococcus faecalis V583, a genome-scale metabolic model of Enterococcus faecalis V583. It holds 71 reactions and 32 genes.

reaction | equation | compartment | EC | gene rule | PMID
23PDE2: 2,3-Cyclic UMP 3-nucleotidohydrolase | 2,3-cyclic UMP(1-) + H2O → 3-UMP(2-) + H+ | cytosol | - | 6666666.59017.peg.59 or 6666666.59017.peg.2767 | -
23PDE4: 2,3-Cyclic CMP 3-nucleotidohydrolase | 2,3-Cyclic CMP + H2O → 3-cmp + H+ | cytosol | - | 6666666.59017.peg.59 or 6666666.59017.peg.2767 | -
23PDE7: 2,3-Cyclic AMP 3-nucleotidohydrolase | 2,3-Cyclic AMP + H2O → 3-AMP(2-) + H+ | cytosol | - | 6666666.59017.peg.59 or 6666666.59017.peg.2767 | -
23PDE9: 2,3-Cyclic GMP 3-nucleotidohydrolase | 2,3-Cyclic GMP + H2O → 3-GMP + H+ | cytosol | - | 6666666.59017.peg.59 or 6666666.59017.peg.2767 | -
ADK1: Adenylate Kinase | AMP + ATP ⇌ 2 ADP | cytosol | 2.7.4.3 | 6666666.59017.peg.216 | -
ADK2: adenylate kinase (Inorganic triphosphate) | AMP + triphosphate(5-) ⇌ ADP + Diphosphate | cytosol | 2.7.4.3 | 6666666.59017.peg.216 | -
ADK3: Adentylate Kinase (GTP) | AMP + GTP ⇌ ADP + GDP | cytosol | 2.7.4.10, 2.7.4.4 | 6666666.59017.peg.216 | -
ADNCYC: Adenylate Cyclase | ATP → 3,5-cyclic AMP(1-) + Diphosphate | cytosol | 4.6.1.1 | 6666666.59017.peg.2551 | -
ADPRDP: ADPribose Diphosphatase | ADPribose + H2O → AMP + 2 H+ + alpha-D-Ribose 5-phosphate | cytosol | 3.6.1.13 | 6666666.59017.peg.2574 | -
BPNT: 3, 5-Bisphosphate Nucleotidase | H2O + adenosine 3,5-bismonophosphate(4-) → AMP + phosphate | cytosol | 3.1.3.7, 3.1.3.97 | - | -
CYTDK1: ATPcytidine 5-Phosphotransferase | ATP + Cytidine → ADP + CMP + H+ | cytosol | 2.7.1.213, 2.7.1.48 | 6666666.59017.peg.793 | -
CYTDK2: cytidine kinase (GTP) | Cytidine + GTP → CMP + GDP + H+ | cytosol | 2.7.1.213, 2.7.1.48 | 6666666.59017.peg.793 | -
CYTK1: Cytidylate Kinase (CMP) | ATP + CMP ⇌ ADP + CDP | cytosol | 2.7.4.14, 2.7.4.25 | 6666666.59017.peg.1489 | -
ADK5: adenylate kinase (CTP) | AMP + CTP ⇌ ADP + CDP | cytosol | - | 6666666.59017.peg.216 | -
NDPK3: Nucleoside-Diphosphate Kinase (ATP:CDP) | ATP + CDP ⇌ ADP + CTP | cytosol | 2.7.4.6 | 6666666.59017.peg.996 | -
RNTR3: ribonucleoside-triphosphate reductase (CTP) | CTP + Reduced thioredoxin → dCTP + H2O + Oxidized thioredoxin | cytosol | 1.17.4.2 | 6666666.59017.peg.2625 | -
ADK8: adenylate kinase (dCTP) | AMP + dCTP ⇌ ADP + dCDP | cytosol | - | 6666666.59017.peg.216 | -
CYTK2: Cytidylate Kinase (dCMP) | ATP + dCMP ⇌ ADP + dCDP | cytosol | 2.7.4.13, 2.7.4.14, 2.7.4.25 | 6666666.59017.peg.1489 | -
NDPK7: Nucleoside-Diphosphate Kinase (ATP:dCDP) | ATP + dCDP ⇌ ADP + dCTP | cytosol | 2.7.4.6 | 6666666.59017.peg.996 | -
RNDR3: Ribonucleoside-Diphosphate Reductase (CDP) | CDP + Reduced thioredoxin → dCDP + H2O + Oxidized thioredoxin | cytosol | 1.17.4.1 | 6666666.59017.peg.452 and (6666666.59017.peg.453 or 6666666.59017.peg.1437) and 6666666.59017.peg.451 | -
DURIK1: Deoxyuridine Kinase (ATP:Deoxyuridine) | ATP + Deoxyuridine → ADP + dUMP + H+ | cytosol | 2.7.1.145, 2.7.1.21 | 6666666.59017.peg.2444 | -
TMDS: Thymidylate Synthase | dUMP + 5,10-Methylenetetrahydrofolate → 7,8-Dihydrofolate + dTMP | cytosol | 2.1.1.45 | 6666666.59017.peg.1517 | -
DTMPK: DTMP Kinase | ATP + dTMP → ADP + dTDP | cytosol | 2.7.4.12, 2.7.4.13, 2.7.4.9 | 6666666.59017.peg.2635 | -
ADK10: adenylate kinase (dTTP) | AMP + dTTP ⇌ ADP + dTDP | cytosol | - | 6666666.59017.peg.216 | -
NDPK4: Nucleoside-Diphosphate Kinase (ATP:dTDP) | ATP + dTDP ⇌ ADP + dTTP | cytosol | 2.7.4.6 | 6666666.59017.peg.996 | -
URIDK3: ATP:dUMP Phosphotransferase | ATP + dUMP ⇌ ADP + dUDP | cytosol | - | 6666666.59017.peg.2296 | -
ADK11: adenylate kinase (dUTP) | AMP + dUTP ⇌ ADP + dUDP | cytosol | - | 6666666.59017.peg.216 | -
NDPK6: Nucleoside-Diphosphate Kinase (ATP:dUDP) | ATP + dUDP ⇌ ADP + dUTP | cytosol | 2.7.4.6 | 6666666.59017.peg.996 | -
DURIPP: Deoxyuridine Phosphorylase | Deoxyuridine + phosphate ⇌ 2-Deoxy-D-ribose 1-phosphate + uracil | cytosol | 2.4.2.1, 2.4.2.2, 2.4.2.3 | 6666666.59017.peg.166 or (6666666.59017.peg.177 or 6666666.59017.peg.178) | -
INSH: Inosine hydrolase | H2O + Inosine → Hypoxanthine + D-ribose | cytosol | 3.2.2.1, 3.2.2.2, 3.2.2.8 | 6666666.59017.peg.1847 | -
HXAND: hypoxanthine dehydrogenase | H2O + Hypoxanthine + NAD+ → H+ + NADH + Xanthine | cytosol | 1.17.1.4 | 6666666.59017.peg.2458 or 6666666.59017.peg.2458 | -
PUNP7: Purine-Nucleoside Phosphorylase (Xanthosine) | phosphate + xanthosine ⇌ alpha-D-Ribose 1-phosphate + Xanthine | cytosol | 2.4.2.-, 2.4.2.1 | 6666666.59017.peg.177 or 6666666.59017.peg.178 | -
PUNP1: Purine-Nucleoside Phosphorylase (Adenosine) | Adenosine + phosphate ⇌ Adenine + alpha-D-Ribose 1-phosphate | cytosol | 2.4.2.1 | 6666666.59017.peg.177 or 6666666.59017.peg.178 | -
ADD: adenine deaminase | Adenine + H2O + H+ → Hypoxanthine + Ammonium | cytosol | 3.5.4.2 | 6666666.59017.peg.1175 | -
NDPK1: Nucleoside-Diphosphate Kinase (ATP:GDP) | ATP + GDP ⇌ ADP + GTP | cytosol | 2.7.4.6 | 6666666.59017.peg.996 | -
NDPK2: Nucleoside-Diphosphate Kinase (ATP:UDP) | ATP + UDP ⇌ ADP + UTP | cytosol | 2.7.4.6 | 6666666.59017.peg.996 | -
CTPS1: CTP Synthase (NH3) | ATP + Ammonium + UTP → ADP + CTP + 2 H+ + phosphate | cytosol | 6.3.4.2 | 6666666.59017.peg.1102 | -
CYTDK4: UTPcytidine 5-phosphotransferase | Cytidine + UTP → CMP + H+ + UDP | cytosol | - | 6666666.59017.peg.793 | -
RNTR4: ribonucleoside-triphosphate reductase (UTP) | Reduced thioredoxin + UTP → dUTP + H2O + Oxidized thioredoxin | cytosol | 1.17.4.2 | 6666666.59017.peg.2625 | -
UTPATPT: Uridine triphosphate:AMP phosphotransferase | AMP + UTP ⇌ ADP + UDP | cytosol | - | 6666666.59017.peg.216 | -
NTD7: 5-Nucleotidase (AMP) | AMP + H2O → Adenosine + phosphate | cytosol | 3.1.3.5 | 6666666.59017.peg.59 | -
RNDR1: Ribonucleoside-Diphosphate Reductase (ADP) | ADP + Reduced thioredoxin → dADP + H2O + Oxidized thioredoxin | cytosol | 1.17.4.1 | 6666666.59017.peg.452 and (6666666.59017.peg.453 or 6666666.59017.peg.1437) and 6666666.59017.peg.451 | -
ADK7: adenylate kinase (dATP) | AMP + dATP ⇌ ADP + dADP | cytosol | - | 6666666.59017.peg.216 | -
GK2: guanylate kinase (GMPdATP) | dATP + GMP ⇌ dADP + GDP | cytosol | 2.7.4.8 | 6666666.59017.peg.2481 or 6666666.59017.peg.2982 | -
NDPK8: Nucleoside-Diphosphate Kinase (ATP:dADP) | ATP + dADP ⇌ ADP + dATP | cytosol | 2.7.4.6 | 6666666.59017.peg.996 | -
r0345: ATP:AMP Phosphotransferase Ec:2.7.4.11 | ATP + dAMP(2-) ⇌ ADP + dADP | cytosol | - | 6666666.59017.peg.216 | -
RNDR2: Ribonucleoside-Diphosphate Reductase (GDP) | GDP + Reduced thioredoxin → dGDP + H2O + Oxidized thioredoxin | cytosol | 1.17.4.1 | 6666666.59017.peg.452 and (6666666.59017.peg.453 or 6666666.59017.peg.1437) and 6666666.59017.peg.451 | -
ADK9: adenylate kinase (dGTP) | AMP + dGTP ⇌ ADP + dGDP | cytosol | - | 6666666.59017.peg.216 | -
DGK1: Deoxyguanylate Kinase (dGMP:ATP) | ATP + dGMP ⇌ ADP + dGDP | cytosol | 2.7.4.12, 2.7.4.13, 2.7.4.8 | 6666666.59017.peg.2481 or 6666666.59017.peg.2982 | -
NDPK5: Nucleoside-Diphosphate Kinase (ATP:dGDP) | ATP + dGDP ⇌ ADP + dGTP | cytosol | 2.7.4.6 | 6666666.59017.peg.996 | -
RNDR4: Ribonucleoside-Diphosphate Reductase (UDP) | Reduced thioredoxin + UDP → dUDP + H2O + Oxidized thioredoxin | cytosol | 1.17.4.1 | 6666666.59017.peg.452 and (6666666.59017.peg.453 or 6666666.59017.peg.1437) and 6666666.59017.peg.451 | -
RNTR1: ribonucleoside-triphosphate reductase (ATP) | ATP + Reduced thioredoxin → dATP + H2O + Oxidized thioredoxin | cytosol | 1.17.4.2 | 6666666.59017.peg.2625 | -
RNTR2: ribonucleoside-triphosphate reductase (GTP) | GTP + Reduced thioredoxin → dGTP + H2O + Oxidized thioredoxin | cytosol | 1.17.4.2 | 6666666.59017.peg.2625 | -
TMDK1: Thymidine Kinase (ATP:Thymidine) | ATP + Thymidine → ADP + dTMP + H+ | cytosol | 2.7.1.145, 2.7.1.21 | 6666666.59017.peg.2444 | -
UMPK: UMP Kinase | ATP + UMP ⇌ ADP + UDP | cytosol | 2.7.4.14, 2.7.4.22, 2.7.4.4 | 6666666.59017.peg.2296 | -
ADSS: Adenylosuccinate Synthase | L-aspartate(1-) + GTP + IMP → N6-(1,2-Dicarboxyethyl)-AMP + GDP + 2 H+ + phosphate | cytosol | 6.3.4.4 | 6666666.59017.peg.13 | -
CYTDK3: ITPcytidine 5-phosphotransferase | Cytidine + ITP(3-) → CMP + H+ + IDP(3-) | cytosol | - | 6666666.59017.peg.1489 | -
NDPK9: Nucleoside-Diphosphate Kinase (ATP:IDP) | ATP + IDP(3-) ⇌ ADP + ITP(3-) | cytosol | 2.7.4.6 | 6666666.59017.peg.996 | -
DADA: Deoxyadenosine Deaminase | 2-deoxyadenosine + H2O + H+ → Deoxyinosine + Ammonium | cytosol | 3.5.4.4 | 6666666.59017.peg.163 | -
DADNK: Deoxyadenosine Kinase | ATP + 2-deoxyadenosine → ADP + dAMP(2-) + H+ | cytosol | 2.7.1.145, 2.7.1.74, 2.7.1.76 | 6666666.59017.peg.714 and 6666666.59017.peg.714 | -
NTD6: 5-Nucleotidase (dAMP) | dAMP(2-) + H2O → 2-deoxyadenosine + phosphate | cytosol | 3.1.3.5, 3.1.3.89 | 6666666.59017.peg.59 | -
GK1: Guanylate Kinase (GMP:ATP) | ATP + GMP ⇌ ADP + GDP | cytosol | 2.7.4.8 | 6666666.59017.peg.2481 or 6666666.59017.peg.2982 | -
GMPR: GMP Reductase | GMP + 2 H+ + NADPH → IMP + NADP+ + Ammonium | cytosol | 1.7.1.7 | 6666666.59017.peg.2325 | -
IMPD: IMP Dehydrogenase | H2O + IMP + NAD+ → H+ + NADH + Xanthosine 5-phosphate | cytosol | 1.1.1.205 | 6666666.59017.peg.3134 | -
GMPS2: GMP Synthase | ATP + L-glutamine + H2O + Xanthosine 5-phosphate → AMP + L-glutamate(1-) + GMP + 2 H+ + Diphosphate | cytosol | 6.3.5.2 | 6666666.59017.peg.159 | -
NTD9: 5-Nucleotidase (GMP) | GMP + H2O → Guanosine + phosphate | cytosol | 3.1.3.5 | 6666666.59017.peg.59 | -
GNNUC: Guanosine ribohydrolase | Guanosine + H2O → Guanine + D-ribose | cytosol | 3.2.2.1, 3.2.2.8 | 6666666.59017.peg.1847 | -
NTD10: 5-Nucleotidase (XMP) | H2O + Xanthosine 5-phosphate → phosphate + xanthosine | cytosol | 3.1.3.5 | 6666666.59017.peg.59 | -
XTSNH: Xanthosine hydrolase | H2O + xanthosine → D-ribose + Xanthine | cytosol | 3.2.2.1 | 6666666.59017.peg.1847 | -
NTD8: 5-Nucleotidase (dGMP) | dGMP + H2O → Deoxyguanosine + phosphate | cytosol | 3.1.3.5, 3.1.3.89 | 6666666.59017.peg.59 | -
r0456: ATP:Deoxyguanosine 5-Phosphotransferase | ATP + Deoxyguanosine → ADP + dGMP + H+ | cytosol | - | 6666666.59017.peg.714 and 6666666.59017.peg.714 | -

Genes: 6666666.59017.peg.59, 6666666.59017.peg.2767, 6666666.59017.peg.1175, 6666666.59017.peg.216, 6666666.59017.peg.2551, 6666666.59017.peg.2574, 6666666.59017.peg.13, 6666666.59017.peg.1102, 6666666.59017.peg.793, 6666666.59017.peg.1489, 6666666.59017.peg.163, 6666666.59017.peg.714, 6666666.59017.peg.2481, 6666666.59017.peg.2982, 6666666.59017.peg.2635, 6666666.59017.peg.2444, 6666666.59017.peg.166, 6666666.59017.peg.177, 6666666.59017.peg.178, 6666666.59017.peg.2325, 6666666.59017.peg.159, 6666666.59017.peg.1847, 6666666.59017.peg.2458, 6666666.59017.peg.3134, 6666666.59017.peg.996, 6666666.59017.peg.452, 6666666.59017.peg.453, 6666666.59017.peg.1437, 6666666.59017.peg.451, 6666666.59017.peg.2625, 6666666.59017.peg.1517, 6666666.59017.peg.2296